HS (PaulineGHG/aucomana): pyridine nucleotide cycling (plants)
Organism: an organism or community that the file does not name
7 reactions and 10 genes.

reaction | equation | compartment | EC | gene rule | PMID
NADPYROPHOSPHAT-RXN: NADH pyrophosphatase | NAD+ + H2O -> AMP + β-nicotinamide D-ribonucleotide + 2 H+ | cytosol | - | EcHS_A4230 | -
RXN-5841: UDP-sugar hydrolase/5'-nucleotidase | β-nicotinamide D-ribonucleotide + H2O -> 1-(β-D ribofuranosyl)nicotinamide + phosphate | cytosol | - | (EcHS_A2440) or (EcHS_A4608) or (EcHS_A0557) or (EcHS_A2882) | -
RXN-8441: N-Ribosylnicotinamide ribohydrolase | 1-(β-D ribofuranosyl)nicotinamide + H2O -> D-ribofuranose + nicotinamide + H+ | cytosol | - | EcHS_A0696 | -
NICOTINAMID-RXN: pyrazinamidase/nicotinamidase | nicotinamide + H2O -> ammonium + nicotinate | cytosol | - | EcHS_A1852 | -
NICOTINATEPRIBOSYLTRANS-RXN: nicotinate phosphoribosyltransferase | nicotinate + ATP + 5-phospho-α-D-ribose 1-diphosphate + H2O -> β-nicotinate D-ribonucleotide + diphosphate + ADP + phosphate | cytosol | - | EcHS_A1039 | -
NICONUCADENYLYLTRAN-RXN: nicotinate (nicotinamide) nucleotide adenylyltransferase | β-nicotinate D-ribonucleotide + ATP + H+ -> diphosphate + nicotinate adenine dinucleotide | cytosol | - | EcHS_A0691 | -
NAD-SYNTH-GLN-RXN: Deamido-NAD+:L-glutamine amido-ligase (AMP-forming) | ATP + L-glutamine + nicotinate adenine dinucleotide + H2O -> H+ + L-glutamate + AMP + diphosphate + NAD+ | cytosol | - | EcHS_A1822 | -